One subsystem of Fusobacterium nucleatum subsp. nucleatum ATCC 25586 SEED model (ModelSEED/ProjectNotebooks), a genome-scale metabolic model of Fusobacterium nucleatum subsp. nucleatum ATCC 25586: 25 reactions and 10 genes.

1. (3R)-3-Hydroxydecanoyl-[acyl-carrier-protein]:NADP+ oxidoreductase, EC 1.1.1.100
   NADP + (R)-3-Hydroxydecanoyl-[acyl-carrier protein] <=> NADPH + H+ + 3-oxodecanoyl-acp  (cytosol)
   Genes: (peg.1070) or (peg.1475) or (peg.802)

2. (3R)-3-Hydroxybutanoyl-[acyl-carrier-protein] hydro-lyase, EC 2.3.1.85
   (R)-3-Hydroxydecanoyl-[acyl-carrier protein] <=> H2O + (2E)-Decenoyl-[acp]  (cytosol)
   Genes: peg.1170

3. (3R)-3-Hydroxybutanoyl-[acyl-carrier-protein] hydro-lyase, EC 2.3.1.85
   D-3-Hydroxyhexanoyl-[acp] <=> H2O + (2E)-Hexenoyl-[acp]  (cytosol)
   Genes: peg.1170

4. (3R)-3-Hydroxypalmitoyl-[acyl-carrier-protein] hydro-lyase, EC 2.3.1.85
   R-3-hydroxypalmitoyl-acyl-carrierprotein- <=> H2O + (2E)-Hexadecenoyl-[acp]  (cytosol)
   Genes: peg.1170

5. (3R)-3-Hydroxybutanoyl-[acyl-carrier-protein] hydro-lyase, EC 4.2.1.58
   (R)-3-Hydroxybutanoyl-[acyl-carrier protein] <=> H2O + But-2-enoyl-[acyl-carrier protein]  (cytosol)
   Genes: peg.1170

6. (3R)-3-Hydroxyoctanoyl-[acyl-carrier-protein]:NADP+ oxidoreductase, EC 1.1.1.100
   NADP + (R)-3-Hydroxyoctanoyl-[acyl-carrier protein] <=> NADPH + H+ + 3-oxooctanoyl-acp  (cytosol)
   Genes: (peg.1070) or (peg.1475) or (peg.802)

7. (3R)-3-Hydroxydodecanoyl-[acyl-carrier-protein]:NADP+ oxidoreductase, EC 1.1.1.100
   NADP + D-3-Hydroxydodecanoyl-[acp] <=> NADPH + H+ + 3-oxododecanoyl-acp  (cytosol)
   Genes: (peg.1070) or (peg.1475) or (peg.802)

8. (3R)-3-Hydroxypalmitoyl-[acyl-carrier-protein] hydro-lyase, EC 2.3.1.85
   HMA <=> H2O + (2E)-Tetradecenoyl-[acp]  (cytosol)
   Genes: peg.1170

9. Acetyl-CoA:carbon-dioxide ligase (ADP-forming), EC 6.4.1.2
   Acetyl-CoA + Carboxybiotin-carboxyl-carrier protein <=> Malonyl-CoA + Holo-[carboxylase]  (cytosol)
   Genes: peg.991 and peg.992

10. malonyl-ACP:[acyl-carrier-protein] transferase, EC 2.3.1.0
   Malonyl-CoA + ACP <=> CoA + Malonyl-acyl-carrierprotein-  (cytosol)
   Genes: peg.735

11. Acyl-[acyl-carrier-protein]:malonyl-[acyl-carrier-protein], EC 2.3.1.41
   H+ + Malonyl-acyl-carrierprotein- + Acetyl-ACP => CO2 + Acetoacetyl-ACP + ACP  (cytosol)
   Genes: peg.734 and peg.737

12. (3R)-3-Hydroxybutanoyl-[acyl-carrier protein]:NADP+ oxidoreductase, EC 1.1.1.100
   NADP + (R)-3-Hydroxybutanoyl-[acyl-carrier protein] <=> NADPH + H+ + Acetoacetyl-ACP  (cytosol)
   Genes: (peg.1070) or (peg.1475) or (peg.802)

13. CoA:apo-[acyl-carrier-protein] pantetheinephosphotransferase, EC 2.7.8.7
   CoA + apo-ACP <=> Adenosine 3-5-bisphosphate + ACP  (cytosol)
   Genes: peg.1918

14. acetyl-CoA:[acyl-carrier-protein] S-acetyltransferase, EC 2.3.1.38
   Acetyl-CoA + ACP <=> CoA + Acetyl-ACP  (cytosol)
   Genes: peg.734 and peg.737

15. Decanoyl-[acyl-carrier protein]:malonyl-[acyl-carrier-protein], EC 2.3.1.41
   H+ + Decanoyl-ACP + Malonyl-acyl-carrierprotein- => CO2 + 3-oxododecanoyl-acp + ACP  (cytosol)
   Genes: peg.734 and peg.737

16. butyryl-[acyl-carrier protein]:malonyl-[acyl-carrier-protein], EC 2.3.1.41
   H+ + Butyryl-ACP + Malonyl-acyl-carrierprotein- => CO2 + 3-Oxohexanoyl-[acp] + ACP  (cytosol)
   Genes: peg.734 and peg.737

17. (3R)-3-Hydroxyhexanoyl-[acyl-carrier-protein]:NADP+ oxidoreductase, EC 1.1.1.100
   NADP + D-3-Hydroxyhexanoyl-[acp] <=> NADPH + H+ + 3-Oxohexanoyl-[acp]  (cytosol)
   Genes: (peg.1070) or (peg.1475) or (peg.802)

18. Tetradecanoyl-[acyl-carrier protein]:malonyl-[acyl-carrier-protein], EC 2.3.1.41
   H+ + Myristoyl-ACP + Malonyl-acyl-carrierprotein- => CO2 + 3-oxohexadecanoyl-acp + ACP  (cytosol)
   Genes: peg.734 and peg.737

19. (3R)-3-Hydroxypalmitoyl-[acyl-carrier-protein]:NADP+ oxidoreductase, EC 1.1.1.100
   NADP + R-3-hydroxypalmitoyl-acyl-carrierprotein- <=> NADPH + H+ + 3-oxohexadecanoyl-acp  (cytosol)
   Genes: (peg.1070) or (peg.1475) or (peg.802)

20. hexanoyl-[acyl-carrier protein]:malonyl-[acyl-carrier-protein], EC 2.3.1.41
   H+ + Hexanoyl-ACP + Malonyl-acyl-carrierprotein- => CO2 + 3-oxooctanoyl-acp + ACP  (cytosol)
   Genes: peg.734 and peg.737

21. dodecanoyl-[acyl-carrier-protein]:malonyl-[acyl-carrier-protein], EC 2.3.1.41
   H+ + Dodecanoyl-ACP + Malonyl-acyl-carrierprotein- => CO2 + 3-oxotetradecanoyl-acp + ACP  (cytosol)
   Genes: peg.734 and peg.737

22. (3R)-3-Hydroxytetradecanoyl-[acyl-carrier-protein]:NADP+, EC 1.1.1.100
   NADP + HMA <=> NADPH + H+ + 3-oxotetradecanoyl-acp  (cytosol)
   Genes: (peg.1070) or (peg.1475) or (peg.802)

23. Octanoyl-[acyl-carrier protein]:malonyl-[acyl-carrier-protein], EC 2.3.1.41
   H+ + Octanoyl-ACP + Malonyl-acyl-carrierprotein- => CO2 + 3-oxodecanoyl-acp + ACP  (cytosol)
   Genes: peg.734 and peg.737

24. (3R)-3-Hydroxybutanoyl-[acyl-carrier-protein] hydro-lyase, EC 2.3.1.85
   (R)-3-Hydroxyoctanoyl-[acyl-carrier protein] <=> H2O + (2E)-Octenoyl-[acp]  (cytosol)
   Genes: peg.1170

25. (3R)-3-Hydroxybutanoyl-[acyl-carrier-protein] hydro-lyase, EC 2.3.1.85
   D-3-Hydroxydodecanoyl-[acp] <=> H2O + (2E)-Dodecenoyl-[acp]  (cytosol)
   Genes: peg.1170

Genes: peg.734, peg.737, peg.1070, peg.1475, peg.802, peg.1170, peg.991, peg.992, peg.1918, peg.735

Subsystem: Fatty Acid Biosynthesis FASII